SRR9220806.asm1 (Gibbons-Lab/2021_microbiome_course_data): Pentose and glucuronate interconversions
Organism: an organism or community that the file does not name
7 reactions and 3 genes.
The model file names no subsystems; reactions are grouped by the subsystem or pathway that their identifiers have in BiGG, VMH, KEGG or MetaCyc, so a group may be only a fragment of its pathway.

reaction | equation | compartment | EC | gene rule | PMID
Alpha-N-arabinofuranosidase | Alpha-L-Arabinan (3 subunits) + 2 H2O -> 3 L-Arabinose | extracellular space | - | k141_18_594 | -
D-arabinitol transport in via proton symporter | D-Arabitol [extracellular space] + H+ [extracellular space] -> D-Arabitol [cytosol] + H+ [cytosol] | several | - | k141_13_12 | -
D-arabitol dehydrogenase | D-Arabitol + NAD+ <-> H+ + NADH + D-Xylulose | cytosol | 1.1.1.11 | - | -
Arabinose reductase | L-Arabinose + H+ + NADPH -> L Arabinitol + NADP+ | cytosol | 1.1.1.2, 1.1.1.21 | k141_12_123 | -
Ribitol transport in via proton symporter | H+ [extracellular space] + Ribitol [extracellular space] -> H+ [cytosol] + Ribitol [cytosol] | several | - | k141_13_12 | -
Ribitol dehydrogenase | NAD+ + Ribitol <-> H+ + NADH + D-Ribulose | cytosol | 1.1.1.56 | - | -
D-ribulokinase (D-ribulose) | ATP + D-Ribulose -> ADP + H+ + D-Ribulose 5-phosphate | cytosol | 2.7.1.16, 2.7.1.47 | - | -